Novobiocin biosynthesis in Desulfovibrio piezophilus (strain DSM 21447 / JCM 15486 / C1TLV30)
Subsystem of Path2Models BMID000000142056, a genome-scale metabolic model of Desulfovibrio piezophilus (strain DSM 21447 / JCM 15486 / C1TLV30). It holds 2 reactions and 4 genes.
The model assigns no subsystems; reactions are grouped by the KEGG pathway of their KEGG reaction, so a group may be only a fragment of its pathway. Arrows are two-way because the pipeline did not curate directions.

- 2-oxoglutarate + L-tyrosine zwitterion <=> 3-(4-hydroxyphenyl)pyruvate + L-glutamate in the intracellular. L-tyrosine:2-oxoglutarate aminotransferase (EC 2.6.1.1, 2.6.1.5, 2.6.1.57, 2.6.1.9), encoded by BN4_12531 or BN4_12775 or BN4_11795. KEGG R00734.
- prephenate + NAD(+) <=> NADH(2-) + CO(2) + 3-(4-hydroxyphenyl)pyruvate in the intracellular. Prephenate:NAD+ oxidoreductase(decarboxylating) (EC 1.3.1.12, 1.3.1.43, 1.3.1.52), encoded by BN4_11440. KEGG R01728.